Primary bile acid biosynthesis in Limosilactobacillus reuteri
Subsystem of Lactobacillus reuteri strain CRL 1098 (Tjmoutinho/Lactobacillus), a genome-scale metabolic model of Limosilactobacillus reuteri. It holds 6 reactions and 2 genes.
The model file names no subsystems; reactions are grouped by the subsystem or pathway that their identifiers have in BiGG, VMH, KEGG or MetaCyc, so a group may be only a fragment of its pathway.

- H2O + Taurochenodeoxycholate <-> Taurine + Chenodiol in the cytosol. chenodeoxycholoyltaurine amidohydrolase (EC 3.5.1.24, 3.5.1.74), encoded by 1598_._146_._peg_._334.
- H2O + Taurocholate <-> Taurine + Cholate in the cytosol. Taurocholate amidohydrolase (EC 3.5.1.24), encoded by 1598_._146_._peg_._334.
- H2O + Glycocholate <-> Glycine + Cholate in the cytosol. Glycocholate amidohydrolase (EC 3.5.1.24), encoded by 1598_._146_._peg_._334.
- H2O + Glycochenodeoxycholate <-> Glycine + Chenodiol in the cytosol. Glycochenodeoxycholate amidohydrolase (EC 3.5.1.24), encoded by 1598_._146_._peg_._334.
- NAD + 3alpha,7alpha,12alpha,24-Tetrahydroxy-5beta-cholestanoyl-CoA <-> NADH + H+ + 3alpha,7alpha,12alpha-Trihydroxy-5beta-24-oxocholestanoyl-CoA in the cytosol. 3alpha,7alpha,12alpha,24-tetrahydroxy-5beta-cholestanoyl-CoA:NAD+ oxidoreductase (EC 1.1.1.35), encoded by 1598_._146_._peg_._1167.
- NAD + 3alpha,7alpha,24-Trihydroxy-5beta-cholestanoyl-CoA <-> NADH + H+ + 3alpha,7alpha-Dihydroxy-5beta-24-oxocholestanoyl-CoA in the cytosol. 3alpha,7alpha,24-trihydroxy-5beta-cholestanoyl-CoA:NAD+ oxidoreductase (EC 1.1.1.35), encoded by 1598_._146_._peg_._1167.

Genes: 1598_._146_._peg_._334, 1598_._146_._peg_._1167